Metabolic pathways - Halichoeres trimaculatus (threespot wrasse) (part 8 of 12)
KEGG pathway htc01100
Organism: Halichoeres trimaculatus (threespot wrasse) (Eukaryotes > Animals > Fishes > other Teleostei)
The steps and any description are KEGG's general ones. This genome's genes are matched to them by orthology.
Only part of this genome's gene assignments is listed here.

[Further reactions]
Tetrahydrofolate <=> 10-Formyltetrahydrofolate. L-Methionyl-tRNA + 10-Formyltetrahydrofolate <=> Tetrahydrofolate + N-Formylmethionyl-tRNA (R03940, EC 2.1.2.9). Catalysed by methionyl-tRNA formyltransferase: mtfmt (141788049).
Tetrahydrofolate <=> 5,10-Methenyltetrahydrofolate. 5'-Phosphoribosylglycinamide + 5,10-Methenyltetrahydrofolate + H2O <=> 5'-Phosphoribosyl-N-formylglycinamide + Tetrahydrofolate (R04326, EC 2.1.2.2). Catalysed by phosphoribosylamine--glycine ligase / phosphoribosylglycinamide formyltransferase / phosphoribosylformylglycinamidine cyclo-ligase: 141786124.
Folate <=> Tetrahydrofolate. Tetrahydrofolate + 2 NADP+ <=> Folate + 2 NADPH + 2 H+ (R00940, EC 1.5.1.3). Catalysed by dihydrofolate reductase: dhfr, 141796005.
Dihydrofolate <=> Folate. Dihydrofolate + NADP+ <=> Folate + NADPH + H+ (R02236, EC 1.5.1.3). Catalysed by dihydrofolate reductase: dhfr, 141796005.
L-Methionine <=> 4-Methylthio-2-oxobutanoic acid. L-Methionine + H2O + Oxygen <=> 4-Methylthio-2-oxobutanoic acid + Ammonia + Hydrogen peroxide (R00648, EC 1.4.3.2). Catalysed by L-amino-acid oxidase: il4i1, 141811246.
Methanethiol <=> Hydrogen sulfide. Methanethiol + Oxygen + H2O <=> Hydrogen sulfide + Formaldehyde + Hydrogen peroxide (R01851, EC 1.8.3.4). Catalysed by methanethiol oxidase: selenbp1 (141800963).
Thiosulfate <=> Sulfite. Thiosulfate + Cyanide ion <=> Sulfite + Thiocyanate (R01931, EC 2.8.1.1). Catalysed by thiosulfate/3-mercaptopyruvate sulfurtransferase: 141809594.
ADP <=> AMP. ADP + H2O <=> AMP + Orthophosphate (R00122, EC 3.6.1.5). Catalysed by apyrase: entpd1, entpd3.
AMP <=> Adenosine. ATP + Adenosine <=> ADP + AMP (R00185, EC 2.7.1.20). Catalysed by adenosine kinase: adkb (141784953), 141794960.
Adenosine <=> Adenine. Adenosine + Orthophosphate <=> Adenine + alpha-D-Ribose 1-phosphate (R01561, EC 2.4.2.1). Catalysed by purine-nucleoside phosphorylase: pnp4a, pnp6, pnp4b, pnp5b, pnp5a.
AMP <=> Adenine. AMP + Diphosphate <=> Adenine + 5-Phospho-alpha-D-ribose 1-diphosphate (R00190, EC 2.4.2.7). Catalysed by adenine phosphoribosyltransferase: aprt (141795436).
P1,P4-Bis(5'-adenosyl)tetraphosphate <=> ATP. P1,P4-Bis(5'-adenosyl)tetraphosphate + H2O <=> ATP + AMP (R00184, EC 3.6.1.17). Catalysed by bis(5'-nucleosidyl)-tetraphosphatase: nudt2 (141788921).
ATP <=> AMP. ATP + H2O <=> AMP + Diphosphate (R00087, EC 3.6.1.9). Catalysed by ectonucleotide pyrophosphatase/phosphodiesterase family member 1/3: enpp1, 141802688.
ATP <=> 3',5'-Cyclic AMP. ATP <=> 3',5'-Cyclic AMP + Diphosphate (R00089, EC 4.6.1.1). Catalysed by adenylate cyclase 2: adcy2a, adcy2b; adenylate cyclase 3: adcy3a, 141801856; adenylate cyclase 5: adcy5; adenylate cyclase 7: adcy7.
3',5'-Cyclic AMP <=> AMP. 3',5'-Cyclic AMP + H2O <=> AMP (R00191, EC 3.1.4.17, 3.1.4.53). Catalysed by cAMP-specific phosphodiesterase 4: pde4ba (141788652), 141788678, pde4d (141789962), 141801614, 141803988, pde4ca (141804386), pde4a (141809260); cGMP-inhibited 3',5'-cyclic phosphodiesterase B: pde3b; dual 3',5'-cyclic-AMP and -GMP phosphodiesterase 11: pde11al, pde11a; calcium/calmodulin-dependent 3',5'-cyclic nucleotide phosphodiesterase: 141790235, pde1cb, pde1ca, 141808039; cGMP-dependent 3',5'-cyclic phosphodiesterase: pde2a; high affinity cAMP-specific 3',5'-cyclic phosphodiesterase 7: 141801776, pde7a (141807597); high affinity cAMP-specific and IBMX-insensitive 3',5'-cyclic phosphodiesterase 8: pde8a (141787601), pde8b (141805258); cAMP and cAMP-inhibited cGMP 3',5'-cyclic phosphodiesterase 10: pde10a; cGMP-inhibited 3',5'-cyclic phosphodiesterase A: 141796664.
dATP <=> dADP. dATP + Pyruvate <=> dADP + Phosphoenolpyruvate (R01138, EC 2.7.1.40). Catalysed by pyruvate kinase: pkma, pkmb, pklr.
dADP <=> dAMP. ATP + dAMP <=> ADP + dADP (R01547, EC 2.7.4.3). Catalysed by adenylate kinase: ak6.
dAMP <=> Deoxyadenosine. dAMP + H2O <=> Deoxyadenosine + Orthophosphate (R02088, EC 3.1.3.5, 3.1.3.89). Catalysed by 5'-nucleotidase: nt5m, nt5c2a, 141796754, 141801802, nt5c1aa, nt5c2b, nt5c2l1, 141806043; 5'-deoxynucleotidase: hddc2; 5'-nucleotidase: nt5e.
Deoxyadenosine <=> Deoxyinosine. Deoxyadenosine + H2O <=> Deoxyinosine + Ammonia (R02556, EC 3.5.4.4). Catalysed by adenosine deaminase: ada.
Deoxyadenosine <=> Adenine. Deoxyadenosine + Orthophosphate <=> Adenine + 2-Deoxy-D-ribose 1-phosphate (R02557, EC 2.4.2.1). Catalysed by purine-nucleoside phosphorylase: pnp4a, pnp6, pnp4b, pnp5b, pnp5a.
dAMP <=> Deoxyadenosine. ATP + Deoxyadenosine <=> ADP + dAMP (R02089, EC 2.7.1.76). Catalysed by deoxycitidine/deoxyadenosine/deoxyguanosine kinase: 141791811, dck.
Sulfite <=> Sulfate. Sulfite + Oxygen + H2O <=> Sulfate + Hydrogen peroxide (R00533, EC 1.8.3.1). Catalysed by sulfite oxidase: suox (141797887).
S-Sulfanylglutathione <=> Sulfite. S-Sulfanylglutathione + Oxygen + H2O <=> Glutathione + Sulfite (R08678, EC 1.13.11.18). Catalysed by sulfur dioxygenase: ethe1 (141800731).
Cob(I)yrinate a,c diamide <=> Adenosyl cobyrinate a,c diamide. Cob(I)yrinate a,c diamide + ATP <=> Adenosyl cobyrinate a,c diamide + Triphosphate (R05220, EC 2.5.1.17). Catalysed by cob(I)alamin adenosyltransferase: mmab.
1-(5'-Phosphoribosyl)-5-amino-4-imidazolecarboxamide <=> 5-Amino-4-imidazolecarboxyamide. 1-(5'-Phosphoribosyl)-5-amino-4-imidazolecarboxamide + Diphosphate <=> 5-Amino-4-imidazolecarboxyamide + 5-Phospho-alpha-D-ribose 1-diphosphate (R04378, EC 2.4.2.7). Catalysed by adenine phosphoribosyltransferase: aprt.
Hypoxanthine <=> Deoxyinosine. Deoxyinosine + Orthophosphate <=> Hypoxanthine + 2-Deoxy-D-ribose 1-phosphate (R02748, EC 2.4.2.1). Catalysed by purine-nucleoside phosphorylase: pnp4a, pnp6, pnp4b, pnp5b, pnp5a.
IMP <=> Hypoxanthine. IMP + Diphosphate <=> Hypoxanthine + 5-Phospho-alpha-D-ribose 1-diphosphate (R01132, EC 2.4.2.8). Catalysed by hypoxanthine phosphoribosyltransferase: hprt1, hprt1l.
IMP <=> GMP. IMP + Ammonia + NADP+ <=> GMP + NADPH + H+ (R01134, EC 1.7.1.7). Catalysed by GMP reductase: gmpr (141803070), 141811025.
Dimethylallyl diphosphate <=> tRNA containing 6-isopentenyladenosine. Dimethylallyl diphosphate + tRNA adenine <=> Diphosphate + tRNA containing 6-isopentenyladenosine (R01122, EC 2.5.1.75). Catalysed by tRNA dimethylallyltransferase: trit1 (141802957).
3-Methyl-2-oxobutanoic acid <=> [Dihydrolipoyllysine-residue (2-methylpropanoyl)transferase] S-(2-methylpropanoyl)dihydrolipoyllysine. 3-Methyl-2-oxobutanoic acid + Enzyme N6-(lipoyl)lysine <=> [Dihydrolipoyllysine-residue (2-methylpropanoyl)transferase] S-(2-methylpropanoyl)dihydrolipoyllysine + CO2 (R01701, EC 1.2.4.4). Catalysed by 2-oxoisovalerate dehydrogenase E1 component subunit alpha: bckdha; 2-oxoisovalerate dehydrogenase E1 component subunit beta: bckdhb.
2-Oxobutanoate <=> 2-(alpha-Hydroxypropyl)thiamine diphosphate. 2-Oxobutanoate + Thiamin diphosphate <=> 2-(alpha-Hydroxypropyl)thiamine diphosphate + CO2 (R10996, EC 1.2.4.4). Catalysed by 2-oxoisovalerate dehydrogenase E1 component subunit alpha: bckdha; 2-oxoisovalerate dehydrogenase E1 component subunit beta: bckdhb.
2-(alpha-Hydroxypropyl)thiamine diphosphate <=> Enzyme N6-(S-propyldihydrolipoyl)lysine. 2-(alpha-Hydroxypropyl)thiamine diphosphate + Enzyme N6-(lipoyl)lysine <=> Enzyme N6-(S-propyldihydrolipoyl)lysine + Thiamin diphosphate (R10997, EC 1.2.4.4). Catalysed by 2-oxoisovalerate dehydrogenase E1 component subunit alpha: bckdha; 2-oxoisovalerate dehydrogenase E1 component subunit beta: bckdhb.
(S)-3-Methyl-2-oxopentanoic acid <=> [Dihydrolipoyllysine-residue (2-methylpropanoyl)transferase] S-(2-methylbutanoyl)dihydrolipoyllysine. (S)-3-Methyl-2-oxopentanoic acid + Enzyme N6-(lipoyl)lysine <=> [Dihydrolipoyllysine-residue (2-methylpropanoyl)transferase] S-(2-methylbutanoyl)dihydrolipoyllysine + CO2 (R04225, EC 1.2.4.4). Catalysed by 2-oxoisovalerate dehydrogenase E1 component subunit alpha: bckdha; 2-oxoisovalerate dehydrogenase E1 component subunit beta: bckdhb.
(S)-2-Methylbutanoyl-CoA <=> [Dihydrolipoyllysine-residue (2-methylpropanoyl)transferase] S-(2-methylbutanoyl)dihydrolipoyllysine. (S)-2-Methylbutanoyl-CoA + Enzyme N6-(dihydrolipoyl)lysine <=> CoA + [Dihydrolipoyllysine-residue (2-methylpropanoyl)transferase] S-(2-methylbutanoyl)dihydrolipoyllysine (R03174, EC 2.3.1.168). Catalysed by 2-oxoisovalerate dehydrogenase E2 component (dihydrolipoyl transacylase): dbt.
D-Fructose <=> D-Fructose 1-phosphate. ATP + D-Fructose <=> ADP + D-Fructose 1-phosphate (R00866, EC 2.7.1.3). Catalysed by ketohexokinase: khk (141790111).
D-Fructose 1-phosphate <=> Glycerone phosphate. D-Fructose 1-phosphate <=> Glycerone phosphate + D-Glyceraldehyde (R02568, EC 4.1.2.13). Catalysed by fructose-bisphosphate aldolase, class I: 141785020, aldocb, aldob, 141797714.
alpha-D-Glucose <=> beta-D-Glucose (R01602, EC 5.1.3.3). Catalysed by aldose 1-epimerase: galm.
beta-D-Glucose <=> beta-D-Glucose 6-phosphate. ATP + beta-D-Glucose <=> ADP + beta-D-Glucose 6-phosphate (R01600, EC 2.7.1.2). Catalysed by glucokinase: gck.
beta-D-Glucose <=> beta-D-Glucose 6-phosphate. beta-D-Glucose + ADP <=> beta-D-Glucose 6-phosphate + AMP (R09086, EC 2.7.1.147). Catalysed by ADP-dependent glucokinase: adpgk2, adpgk.
alpha-D-Glucose <=> Dextrin. Dextrin + H2O <=> D-Glucose + Dextrin (R01791, EC 3.2.1.3). Catalysed by maltase-glucoamylase: si (141797752).
alpha-D-Glucose 6-phosphate <=> alpha-D-Glucose. alpha-D-Glucose 6-phosphate + H2O <=> alpha-D-Glucose + Orthophosphate (R01788, EC 3.1.3.9). Catalysed by glucose-6-phosphatase: g6pc1a.2 (141785166), g6pc1a.1 (141785187), g6pc3 (141785572), 141808673.
(Man)1 (Ser/Thr)1 <=> (GlcNAc)1 (Man)1 (Ser/Thr)1. UDP-N-acetyl-D-glucosamine + G13027 <=> UDP + G13026 (R07619, EC 2.4.1.-). Catalysed by beta-1,2-N-acetylglucosaminyltransferase: 141789067, 141789541.
(GlcNAc)1 (Man)1 (Ser/Thr)1 <=> (GlcNAc)2 (Man)1 (Ser/Thr)1. UDP-N-acetyl-D-glucosamine + G13026 <=> UDP + G13028 (R07621, EC 2.4.1.-). Catalysed by mannosyl alpha-1,6-glycoprotein beta-1,6-N-acetyl-glucosaminyltransferase, isozyme B: 141809550, 141809930.
CTP <=> CMP. CTP + H2O <=> CMP + Diphosphate (R00515, EC 3.6.1.9, 3.6.1.-). Catalysed by ectonucleotide pyrophosphatase/phosphodiesterase family member 1/3: enpp1, 141802688; putative bifunctional nucleoside triphosphate pyrophosphatase / methyltransferase: asmtl (141808824).
CMP <=> Cytidine. CMP + H2O <=> Cytidine + Orthophosphate (R00511, EC 3.1.3.5). Catalysed by 5'-nucleotidase: nt5m, nt5c2a, 141796754, 141801802, nt5c1aa, nt5c2b, nt5c2l1, 141806043; 5'-nucleotidase: nt5e.
Cytidine <=> Uridine. Cytidine + H2O <=> Uridine + Ammonia (R01878, EC 3.5.4.5). Catalysed by cytidine deaminase: 141784202, cdab (141795474).
Malonate <=> Malonyl-CoA. ATP + Malonate + CoA <=> AMP + Diphosphate + Malonyl-CoA (R12300, EC 6.2.1.76, 6.2.1.-). Catalysed by malonyl-CoA/methylmalonyl-CoA synthetase: acsf3.
Uracil <=> Pseudouridine 5'-phosphate. Uracil + D-Ribose 5-phosphate <=> Pseudouridine 5'-phosphate + H2O (R01055, EC 4.2.1.70). Catalysed by pseudouridylate synthase / pseudouridine kinase: 141796877.
CMP <=> Cytidine. ATP + Cytidine <=> ADP + CMP (R00513, EC 2.7.1.48). Catalysed by uridine kinase: uck2a (141789133), uckl1b (141799127), uckl1a (141799658), 141802381, uck2b (141804354), uck1 (141805878).
CMP <=> Cytidine. UTP + Cytidine <=> UDP + CMP (R00516). Catalysed by uridine kinase: uck2a, uckl1b, uckl1a, 141802381, uck2b, uck1.
CMP <=> Cytidine. GTP + Cytidine <=> GDP + CMP (R00517, EC 2.7.1.48). Catalysed by uridine kinase: uck2a, uckl1b, uckl1a, 141802381, uck2b, uck1.
CMP <=> Cytidine. dATP + Cytidine <=> dADP + CMP (R01548). Catalysed by uridine kinase: uck2a, uckl1b, uckl1a, 141802381, uck2b, uck1.
CMP <=> Cytidine. dGTP + Cytidine <=> dGDP + CMP (R02091). Catalysed by uridine kinase: uck2a, uckl1b, uckl1a, 141802381, uck2b, uck1.
CMP <=> Cytidine. dCTP + Cytidine <=> dCDP + CMP (R02371). Catalysed by uridine kinase: uck2a, uckl1b, uckl1a, 141802381, uck2b, uck1.
CMP <=> Cytidine. dUTP + Cytidine <=> dUDP + CMP (R02372). Catalysed by uridine kinase: uck2a, uckl1b, uckl1a, 141802381, uck2b, uck1.
CTP <=> CDP. CTP + H2O <=> CDP + Orthophosphate (R00569, EC 3.6.1.5). Catalysed by apyrase: entpd1, entpd3.
CDP <=> CMP. ATP + CMP <=> ADP + CDP (R00512, EC 2.7.4.14). Catalysed by UMP-CMP kinase: cmpk1.
CDP <=> CMP. CDP + H2O <=> CMP + Orthophosphate (R00514, EC 3.6.1.5). Catalysed by apyrase: entpd1, entpd3.
dCTP <=> dCMP. dCTP + H2O <=> dCMP + Diphosphate (R01668, EC 3.6.1.12). Catalysed by dCTP diphosphatase: dctpp1 (141808712).
UTP <=> UDP. UTP + H2O <=> UDP + Orthophosphate (R00159, EC 3.6.1.5). Catalysed by apyrase: entpd1, entpd3.
dUDP <=> dUMP. ATP + dUMP <=> ADP + dUDP (R02098, EC 2.7.4.9). Catalysed by dTMP kinase: dtymk.
dUMP <=> dCMP. dCMP + H2O <=> dUMP + Ammonia (R01663, EC 3.5.4.12). Catalysed by dCMP deaminase: dctd (141800993).
D-Proline <=> 1-Pyrroline-2-carboxylate. D-Proline + Oxygen <=> 1-Pyrroline-2-carboxylate + Hydrogen peroxide (R02894, EC 1.4.3.3). Catalysed by D-amino-acid oxidase: 141789865.
(S)-2,3,4,5-Tetrahydropyridine-2-carboxylate <=> L-Pipecolate. L-Pipecolate + Oxygen <=> (S)-2,3,4,5-Tetrahydropyridine-2-carboxylate + Hydrogen peroxide (R02204, EC 1.5.3.7). Catalysed by sarcosine oxidase / L-pipecolate oxidase: pipox.
D-Serine <=> Pyruvate. D-Serine <=> Pyruvate + Ammonia (R00221, EC 4.3.1.18). Catalysed by D-serine ammonia-lyase: 141804405.
L-Serine <=> Dehydroalanine. L-Serine <=> Dehydroalanine + H2O (R00590, EC 4.3.1.17). Catalysed by L-serine/L-threonine ammonia-lyase: 141790812, sdsl.
L-Serine <=> L-Cysteine. L-Serine + Hydrogen sulfide <=> L-Cysteine + H2O (R00891, EC 4.2.1.22). Catalysed by cystathionine beta-synthase: cbsa.
UDP-N-acetyl-alpha-D-glucosamine <=> Chitin. UDP-N-acetyl-alpha-D-glucosamine + Chitin <=> UDP + Chitin (R02335, EC 2.4.1.16). Catalysed by chitin synthase: chs1 (141787852), 141803293, 141803294.
Chitin <=> N-Acetyl-D-glucosamine. Chitin + H2O <=> N-Acetyl-D-glucosamine + Chitin (R01206, EC 3.2.1.14). Catalysed by chitinase: chia.1 (141793572), 141799931.
N-Acetyl-D-glucosamine <=> N-Acetyl-D-mannosamine (R01207, EC 5.1.3.8). Catalysed by N-acylglucosamine 2-epimerase: renbp (141799759).
Chitin <=> Chitobiose. Chitin + H2O <=> Chitobiose + Chitin (R02334, EC 3.2.1.14). Catalysed by chitinase: chia.1, 141799931.
Chitobiose <=> N-Acetyl-D-glucosamine. Chitobiose + H2O <=> 2 N-Acetyl-D-glucosamine (R00022, EC 3.2.1.52). Catalysed by hexosaminidase: hexa, hexb.
Uroporphyrinogen I <=> Coproporphyrinogen I. Uroporphyrinogen I <=> Coproporphyrinogen I + 4 CO2 (R04972, EC 4.1.1.37). Catalysed by uroporphyrinogen decarboxylase: urod.
Heme <=> Biliverdin. Heme + 3 [Reduced NADPH---hemoprotein reductase] + 3 Oxygen <=> Biliverdin + CO + Fe2+ + 3 [Oxidized NADPH---hemoprotein reductase] + 3 H2O (R00311, EC 1.14.14.18). Catalysed by heme oxygenase 1: hmox1b (141808632), hmox1a (141809671).
Heme <=> Cytochrome c. Cytochrome c <=> Apocytochrome c + Heme (R02480, EC 4.4.1.17). Catalysed by cytochrome c heme-lyase: hccsb (141807791).
Heme <=> Heme O. Heme + H2O + trans,trans-Farnesyl diphosphate <=> Heme O + Diphosphate (R07411, EC 2.5.1.141). Catalysed by heme o synthase: cox10 (141784725).
L-Proline <=> Hydroxyproline. L-Proline + 2-Oxoglutarate + Oxygen <=> Hydroxyproline + Succinate + CO2 (R01252, EC 1.14.11.2). Catalysed by prolyl 4-hydroxylase: 141785544, p4ha2 (141792078), p4ha1b (141795116), p4ha3 (141798056).
Hydroxyproline <=> L-1-Pyrroline-3-hydroxy-5-carboxylate. Hydroxyproline + NAD+ <=> L-1-Pyrroline-3-hydroxy-5-carboxylate + NADH + H+ (R03291, EC 1.5.1.2). Catalysed by pyrroline-5-carboxylate reductase: pycr1b, pycr3, 141809660.
Hydroxyproline <=> L-1-Pyrroline-3-hydroxy-5-carboxylate. Hydroxyproline + NADP+ <=> L-1-Pyrroline-3-hydroxy-5-carboxylate + NADPH + H+ (R03293, EC 1.5.1.2). Catalysed by pyrroline-5-carboxylate reductase: pycr1b, pycr3, 141809660.
Hydroxyproline <=> L-1-Pyrroline-3-hydroxy-5-carboxylate. Hydroxyproline + Quinone <=> L-1-Pyrroline-3-hydroxy-5-carboxylate + Hydroquinone (R03295, EC 1.5.5.3). Catalysed by hydroxyproline dehydrogenase: prodh2 (141785551).
alpha-D-Ribose 1-phosphate <=> D-Ribose 5-phosphate (R01057, EC 5.4.2.2, 5.4.2.7). Catalysed by phosphoglucomutase: pgm1, 141804482; phosphoglucomutase / phosphopentomutase: pgm2.
UMP <=> UTP. UTP + H2O <=> UMP + Diphosphate (R00662, EC 3.6.1.9, 3.6.1.-). Catalysed by ectonucleotide pyrophosphatase/phosphodiesterase family member 1/3: enpp1, 141802688; putative bifunctional nucleoside triphosphate pyrophosphatase / methyltransferase: asmtl.
UMP <=> Uridine. UMP + H2O <=> Uridine + Orthophosphate (R00963, EC 3.1.3.5). Catalysed by 5'-nucleotidase: nt5m, nt5c2a, 141796754, 141801802, nt5c1aa, nt5c2b, nt5c2l1, 141806043; 5'-nucleotidase: nt5e.
UMP <=> Uridine. UTP + Uridine <=> UDP + UMP (R00967). Catalysed by uridine kinase: uck2a, uckl1b, uckl1a, 141802381, uck2b, uck1.
UMP <=> Uridine. GTP + Uridine <=> GDP + UMP (R00968, EC 2.7.1.48). Catalysed by uridine kinase: uck2a, uckl1b, uckl1a, 141802381, uck2b, uck1.
UMP <=> Uridine. ITP + Uridine <=> IDP + UMP (R00970). Catalysed by uridine kinase: uck2a, uckl1b, uckl1a, 141802381, uck2b, uck1.
UMP <=> Uridine. dGTP + Uridine <=> dGDP + UMP (R01880). Catalysed by uridine kinase: uck2a, uckl1b, uckl1a, 141802381, uck2b, uck1.
UMP <=> Uridine. dTTP + Uridine <=> dTDP + UMP (R02097). Catalysed by uridine kinase: uck2a, uckl1b, uckl1a, 141802381, uck2b, uck1.
UMP <=> Uridine. dCTP + Uridine <=> dCDP + UMP (R02327). Catalysed by uridine kinase: uck2a, uckl1b, uckl1a, 141802381, uck2b, uck1.
UMP <=> Uridine. dUTP + Uridine <=> dUDP + UMP (R02332). Catalysed by uridine kinase: uck2a, uckl1b, uckl1a, 141802381, uck2b, uck1.
Riboflavin <=> FMN. FMN + H2O <=> Riboflavin + Orthophosphate (R00548, EC 3.1.3.2). Catalysed by tartrate-resistant acid phosphatase type 5: acp5a (141803122).
FAD <=> FMN. FAD + H2O <=> AMP + FMN (R00160, EC 3.6.1.9). Catalysed by ectonucleotide pyrophosphatase/phosphodiesterase family member 1/3: enpp1, 141802688.
Thiamin diphosphate <=> Thiamin monophosphate. Thiamin diphosphate + H2O <=> Thiamin monophosphate + Orthophosphate (R00615, EC 3.6.1.15). Catalysed by nucleoside-triphosphatase: ntpcr.
Thiamin diphosphate <=> Thiamin triphosphate. Thiamin triphosphate + H2O <=> Thiamin diphosphate + Orthophosphate (R00618, EC 3.6.1.28). Catalysed by thiamine-triphosphatase: thtpa (141807628).
1-Phosphatidyl-D-myo-inositol <=> Inositol 1-phosphate. 1-Phosphatidyl-D-myo-inositol + H2O <=> Inositol 1-phosphate + 1,2-Diacyl-sn-glycerol (R03332, EC 3.1.4.11, 4.6.1.13). Catalysed by phosphatidylinositol phospholipase C, gamma-1: 141788695, plcg1; 1-phosphatidylinositol phosphodiesterase: 141803151; phosphatidylinositol phospholipase C, delta: plcd3b, plcd4a, 141804766, plcd1a, plcd4b, plcd3a; phosphatidylinositol phospholipase C, beta: 141794781, plcb4b, plcb1l, plcb2, plcb3; phosphatidylinositol phospholipase C, gamma-2: 141797099; phosphatidylinositol phospholipase C, epsilon: plce1; phosphatidylinositol phospholipase C, zeta: 141796775; phosphatidylinositol phospholipase C, eta: plch2b, plch1, plch2a.
Inositol 1-phosphate <=> myo-Inositol. Inositol 1-phosphate + H2O <=> myo-Inositol + Orthophosphate (R01185, EC 3.1.3.25). Catalysed by myo-inositol-1(or 4)-monophosphatase: 141804818.
myo-Inositol + CDP-diacylglycerol <=> 1-Phosphatidyl-D-myo-inositol. CDP-diacylglycerol + myo-Inositol <=> CMP + 1-Phosphatidyl-D-myo-inositol (R01802, EC 2.7.8.11). Catalysed by CDP-diacylglycerol--inositol 3-phosphatidyltransferase: cdipt (141809347).
1-Phosphatidyl-D-myo-inositol <=> 1-Phosphatidyl-1D-myo-inositol 3-phosphate. ATP + 1-Phosphatidyl-D-myo-inositol <=> ADP + 1-Phosphatidyl-1D-myo-inositol 3-phosphate (R03362, EC 2.7.1.137, 2.7.1.154). Catalysed by phosphatidylinositol 3-kinase: pik3c3 (141784361); phosphatidylinositol-4-phosphate 3-kinase: pik3c2b (141788537), pik3c2a (141796084), pik3c2g (141796774).
1-Phosphatidyl-D-myo-inositol <=> 1-Phosphatidyl-1D-myo-inositol 3-phosphate. 1-Phosphatidyl-1D-myo-inositol 3-phosphate + H2O <=> 1-Phosphatidyl-D-myo-inositol + Orthophosphate (R03363, EC 3.1.3.64, 3.1.3.67). Catalysed by myotubularin: mtm1 (141811330); phosphatidylinositol-3,4,5-trisphosphate 3-phosphatase and dual-specificity protein phosphatase PTEN: ptenb (141785035), 141795199.
1-Phosphatidyl-D-myo-inositol <=> 1-Phosphatidyl-1D-myo-inositol 4-phosphate. 1-Phosphatidyl-1D-myo-inositol 4-phosphate + H2O <=> 1-Phosphatidyl-D-myo-inositol + Orthophosphate (R11680, EC 3.1.3.-). Catalysed by phosphatidylinositol 4-phosphatase: sacm1lb (141801181), sacm1la (141802888); phosphatidylinositol 4-phosphatase: inpp5f (141794905).
1-Phosphatidyl-1D-myo-inositol 4-phosphate <=> 1-Phosphatidyl-D-myo-inositol 4,5-bisphosphate. 1-Phosphatidyl-D-myo-inositol 4,5-bisphosphate + H2O <=> 1-Phosphatidyl-1D-myo-inositol 4-phosphate + Orthophosphate (R04404, EC 3.1.3.36). Catalysed by inositol polyphosphate 5-phosphatase INPP5B/F: ocrl (141793393), inpp5b (141800270); inositol polyphosphate 5-phosphatase INPP5E: inpp5e (141789831); synaptojanin: synj1 (141791326).
1-Phosphatidyl-1D-myo-inositol 4-phosphate <=> 1-Phosphatidyl-1D-myo-inositol 3,4-bisphosphate. ATP + 1-Phosphatidyl-1D-myo-inositol 4-phosphate <=> ADP + 1-Phosphatidyl-1D-myo-inositol 3,4-bisphosphate (R05795, EC 2.7.1.154). Catalysed by phosphatidylinositol-4-phosphate 3-kinase: pik3c2b, pik3c2a, pik3c2g.
1-Phosphatidyl-1D-myo-inositol 3,4-bisphosphate <=> 1-Phosphatidyl-1D-myo-inositol 3-phosphate. 1-Phosphatidyl-1D-myo-inositol 3,4-bisphosphate + H2O <=> 1-Phosphatidyl-1D-myo-inositol 3-phosphate + Orthophosphate (R07299, EC 3.1.3.66). Catalysed by inositol polyphosphate-4-phosphatase: 141785779, inpp4b, inpp4aa.
(GlcN)1 (Ino(acyl)-P)1 (Man)4 (EtN)1 (P)1 <=> (GlcN)1 (Ino(acyl)-P)1 (Man)4 (EtN)2 (P)2. Phosphatidylethanolamine + G00140 <=> 1,2-Diacyl-sn-glycerol + G00141 (R05923, EC 2.7.-.-). Catalysed by GPI ethanolamine phosphate transferase 2/3 subunit F: pigf.
(GlcN)1 (Ino(acyl)-P)1 (Man)4 (EtN)2 (P)2 <=> (GlcN)1 (Ino(acyl)-P)1 (Man)4 (EtN)3 (P)3. Phosphatidylethanolamine + G00141 <=> 1,2-Diacyl-sn-glycerol + G00151 (R05924, EC 2.7.-.-). Catalysed by GPI ethanolamine phosphate transferase 2/3 subunit F: pigf; ethanolamine phosphate transferase 2 subunit G: pigg.
Menaquinone <=> Menaquinol. Menaquinone + H+ + NADH <=> Menaquinol + NAD+ (R02964, EC 1.6.5.2). Catalysed by NAD(P)H dehydrogenase (quinone): nqo1 (141788081), 141807985.
2-Polyprenyl-6-methoxy-1,4-benzoquinone <=> 2-Polyprenyl-3-methyl-6-methoxy-1,4-benzoquinone. 2-Polyprenyl-6-methoxy-1,4-benzoquinone + S-Adenosyl-L-methionine <=> 2-Polyprenyl-3-methyl-6-methoxy-1,4-benzoquinone + S-Adenosyl-L-homocysteine (R08774). Catalysed by 2-methoxy-6-polyprenyl-1,4-benzoquinol methylase: coq5.
L-Homocysteine <=> L-Methionine. S-Methyl-L-methionine + L-Homocysteine <=> 2 L-Methionine (R11063, EC 2.1.1.10). Catalysed by homocysteine S-methyltransferase: 141789436.
UDP-glucose <=> D-Glucose 1-phosphate. UDP-glucose + H2O <=> UMP + D-Glucose 1-phosphate (R00287, EC 3.6.1.9). Catalysed by ectonucleotide pyrophosphatase/phosphodiesterase family member 1/3: enpp1, 141802688.
Sucrose <=> D-Glucose + D-Fructose. Sucrose + H2O <=> D-Fructose + D-Glucose (R00801, EC 3.2.1.20). Catalysed by maltase-glucoamylase: si; lysosomal alpha-glucosidase: gaa2 (141809832), gaa (141810136); neutral alpha-glucosidase C: ganc (141807046).
D-Glucose 1-phosphate <=> alpha-D-Glucose 1,6-bisphosphate. 3-Phospho-D-glyceroyl phosphate + D-Glucose 1-phosphate <=> 3-Phospho-D-glycerate + alpha-D-Glucose 1,6-bisphosphate (R01660, EC 2.7.1.106). Catalysed by glucose-1,6-bisphosphate synthase: pgm2l1 (141797632).
alpha,alpha-Trehalose <=> D-Glucose. alpha,alpha-Trehalose + H2O <=> 2 D-Glucose (R00010, EC 3.2.1.28). Catalysed by alpha,alpha-trehalase: treh (141798171).
Cellobiose <=> D-Glucose. Cellobiose + H2O <=> 2 D-Glucose (R00306, EC 3.2.1.21). Catalysed by beta-glucosidase: gba3.
Cellodextrin <=> Cellobiose. Cellodextrin + (n-2) H2O <=> (n-2) D-Glucose + Cellobiose (R02887, EC 3.2.1.21). Catalysed by beta-glucosidase: gba3.
beta-D-Glucoside <=> D-Glucose. beta-D-Glucoside + H2O <=> D-Glucose + ROH (R03527, EC 3.2.1.21). Catalysed by beta-glucosidase: gba3.
UDP-glucuronate <=> D-Glucuronate. UDP-glucuronate + H2O <=> UDP + D-Glucuronate (R08615, EC 2.4.1.17). Catalysed by glucuronosyltransferase: 141784129, 141784360, 141788147, 141788319, 141790056, 141790135, 141790136, 141790138, 141790139, 141790763, 141791630, 141791631, 141791645, 141804267, 141804829, 141808810, 141811374.
D-Glucuronolactone <=> D-Glucarate. D-Glucuronolactone + NAD+ + 2 H2O <=> D-Glucarate + NADH + H+ (R02957, EC 1.2.1.3). Catalysed by aldehyde dehydrogenase family 9 member A1: 141788973, aldh9a1b; aldehyde dehydrogenase family 7 member A1: aldh7a1.
L-Arabitol <=> L-Arabinose. L-Arabitol + NAD+ <=> L-Arabinose + NADH + H+ (R01758, EC 1.1.1.21). Catalysed by aldehyde reductase: 141810343.
L-Arabitol <=> L-Arabinose. L-Arabitol + NADP+ <=> L-Arabinose + NADPH + H+ (R01759, EC 1.1.1.21). Catalysed by aldehyde reductase: 141810343.
(GlcNAc)3 (Man)3 (Asn)1 <=> (GlcNAc)3 (LFuc)1 (Man)3 (Asn)1. GDP-L-fucose + G00014 <=> GDP + G10770 (R09319, EC 2.4.1.68). Catalysed by glycoprotein 6-alpha-L-fucosyltransferase: fut8b.
(Gal)1 (GlcNAc)3 (LFuc)1 (Man)3 (Asn)1 <=> (Gal)1 (GlcNAc)2 (LFuc)1 (Man)3 (Asn)1. G13057 + H2O <=> N-Acetyl-D-glucosamine + G13058 (R09323, EC 3.2.1.52). Catalysed by hexosaminidase: hexd (141784676).
Indole-3-acetaldehyde <=> Indole-3-acetate. Indole-3-acetaldehyde + NAD+ + H2O <=> Indole-3-acetate + NADH + H+ (R02678, EC 1.2.1.3). Catalysed by aldehyde dehydrogenase family 9 member A1: 141788973, aldh9a1b; aldehyde dehydrogenase family 7 member A1: aldh7a1.
L-Tryptophan <=> Indolepyruvate. L-Tryptophan + H2O + Oxygen <=> Indolepyruvate + Ammonia + Hydrogen peroxide (R00677, EC 1.4.3.2). Catalysed by L-amino-acid oxidase: il4i1, 141811246.
3,4-Dihydroxyphenylacetaldehyde <=> 3,4-Dihydroxyphenylacetate. 3,4-Dihydroxyphenylacetaldehyde + NAD+ + H2O <=> 3,4-Dihydroxyphenylacetate + NADH + H+ (R03300, EC 1.2.1.5). Catalysed by aldehyde dehydrogenase (NAD(P)+): aldh3b4, aldh3b1.
3,4-Dihydroxyphenylacetaldehyde <=> 3,4-Dihydroxyphenylacetate. 3,4-Dihydroxyphenylacetaldehyde + NADP+ + H2O <=> 3,4-Dihydroxyphenylacetate + NADPH + H+ (R03302, EC 1.2.1.5). Catalysed by aldehyde dehydrogenase (NAD(P)+): aldh3b4, aldh3b1.
L-Formylkynurenine <=> Formylanthranilate. L-Formylkynurenine + H2O <=> Formylanthranilate + L-Alanine (R03936, EC 3.7.1.3). Catalysed by kynureninase: kynu.
Anthranilate <=> L-Kynurenine. L-Kynurenine + H2O <=> Anthranilate + L-Alanine (R00987, EC 3.7.1.3). Catalysed by kynureninase: kynu.
L-Kynurenine <=> 4-(2-Aminophenyl)-2,4-dioxobutanoate. L-Kynurenine + 2-Oxoglutarate <=> 4-(2-Aminophenyl)-2,4-dioxobutanoate + L-Glutamate (R01956, EC 2.6.1.7). Catalysed by kynurenine/2-aminoadipate aminotransferase: aadat.
3-Hydroxyanthranilate <=> Cinnavalininate. 2 3-Hydroxyanthranilate + 4 Oxygen <=> Cinnavalininate + 2 Superoxide + 2 Hydrogen peroxide + 2 H+ (R02670, EC 1.11.1.6). Catalysed by catalase: cat.
Nicotinate D-ribonucleotide <=> Nicotinate. Nicotinate D-ribonucleotide + Diphosphate + ADP + Orthophosphate <=> Nicotinate + 5-Phospho-alpha-D-ribose 1-diphosphate + ATP + H2O + H+ (R01724, EC 6.3.4.21). Catalysed by nicotinate phosphoribosyltransferase: naprt (141788696).
1-Methylnicotinamide <=> N1-Methyl-4-pyridone-5-carboxamide. 1-Methylnicotinamide + Oxygen + H2O <=> N1-Methyl-4-pyridone-5-carboxamide + Hydrogen peroxide + H+ (R04085, EC 1.2.3.1). Catalysed by aldehyde oxidase: aox6, aox5.
1-Methylnicotinamide <=> N1-Methyl-2-pyridone-5-carboxamide. 1-Methylnicotinamide + Oxygen + H2O <=> N1-Methyl-2-pyridone-5-carboxamide + Hydrogen peroxide + H+ (R08408, EC 1.2.3.1). Catalysed by aldehyde oxidase: aox6, aox5.
Nicotinate D-ribonucleotide <=> Deamino-NAD+. Deamino-NAD+ + H2O <=> AMP + Nicotinate D-ribonucleotide (R03004, EC 3.6.1.22, 3.6.1.9). Catalysed by ectonucleotide pyrophosphatase/phosphodiesterase family member 1/3: enpp1, 141802688; NAD+ diphosphatase: nudt13 (141785343), nudt12 (141790641).
Nicotinate D-ribonucleotide <=> Nicotinate D-ribonucleoside. Nicotinate D-ribonucleotide + H2O <=> Nicotinate D-ribonucleoside + Orthophosphate (R03346, EC 3.1.3.5). Catalysed by 5'-nucleotidase: nt5m, nt5c2a, 141796754, 141801802, nt5c1aa, nt5c2b, nt5c2l1, 141806043; 5'-nucleotidase: nt5e.
Nicotinate D-ribonucleoside <=> Nicotinate. Nicotinate D-ribonucleoside + Orthophosphate <=> Nicotinate + alpha-D-Ribose 1-phosphate + H+ (R02295, EC 2.4.2.1). Catalysed by purine-nucleoside phosphorylase: pnp4a, pnp6, pnp4b, pnp5b, pnp5a.
Nicotinate D-ribonucleotide <=> Nicotinate D-ribonucleoside. Nicotinate D-ribonucleotide + ADP <=> Nicotinate D-ribonucleoside + ATP (R03347, EC 2.7.1.173). Catalysed by nicotinamide/nicotinate riboside kinase: mibp2 (141787756), mibp (141788946), nmrk1 (141790774), 141804489.
NAD+ <=> Nicotinamide. NAD+ + H2O <=> Nicotinamide + ADP-ribose (R00102, EC 3.2.2.6). Catalysed by ADP-ribosyl cyclase 1: 141807608, 141807835.
NAD+ <=> NADP+. ATP + NAD+ <=> ADP + NADP+ (R00104, EC 2.7.1.23). Catalysed by NAD+ kinase: nadka (141798915), nadkb (141804016), nadk2 (141805933).
NAD+ <=> Nicotinamide. NAD+ + Histone N6-acetyl-L-lysine + H2O <=> Nicotinamide + Histone-L-lysine + O-Acetyl-ADP-ribose + H+ (R10633, EC 2.3.1.286). Catalysed by NAD-dependent protein deacetylase sirtuin 2: sirt2 (141798395); NAD-dependent protein deacetylase sirtuin 3: sirt3 (141788002), 141796454; NAD-dependent protein deacetylase sirtuin 7: sirt7 (141805485).
